Fischerella-sp-NIES-3754 (paromita98/RECONSTRUCTION-OF-GENOME-SCALE-METABOLIC-MODEL): icosapentaenoate biosynthesis II (6-desaturase, mammals)
Organism: an organism or community that the file does not name
33 reactions.

1. Butanoate:CoA ligase (AMP-forming) (rxn00873_c0), EC 6.2.1.3
   ATP + CoA + Butyrate => PPi + H+ + AMP + Butyryl-CoA  (cytosol)
   KEGG R01176; MetaNetX MNXR106852

2. Palmitate:CoA ligase (AMP-forming) (rxn00947_c0), EC 6.2.1.3
   ATP + CoA + Palmitate => PPi + H+ + AMP + Palmitoyl-CoA  (cytosol)
   KEGG R01280; MetaNetX MNXR99153

3. FACOAL140(ISO) (rxn05247_c0), EC 6.2.1.3
   ATP + CoA + fa1 => PPi + AMP + fa1coa  (cytosol)

4. FACOAL150(anteiso) (rxn05248_c0), EC 6.2.1.3
   ATP + CoA + fa4 => PPi + AMP + fa4coa  (cytosol)

5. FACOAL150(ISO) (rxn05249_c0), EC 6.2.1.3
   ATP + CoA + fa3 => PPi + AMP + fa3coa  (cytosol)

6. FACOAL160(ISO) (rxn05250_c0), EC 6.2.1.3
   ATP + CoA + fa6 => PPi + AMP + fa6coa  (cytosol)

7. FACOAL170(anteiso) (rxn05251_c0), EC 6.2.1.3
   ATP + CoA + fa12 => PPi + AMP + fa12coa  (cytosol)

8. FACOAL170(ISO) (rxn05252_c0), EC 6.2.1.3
   ATP + CoA + fa11 => PPi + AMP + fa11coa  (cytosol)

9. acyl-coenzyme A ligase (rxn05736_c0), EC 6.2.1.3
   ATP + CoA + Myristic acid => PPi + H+ + AMP + Myristoyl-CoA  (cytosol)

10. fatty-acid-CoA ligase (decanoate transport via vectoral Co-A coupling) (rxn08448_c0), EC 6.2.1.3
   ATP [cytosol] + CoA [cytosol] + H+ [extracellular space] + Decanoate [extracellular space] => PPi [cytosol] + 2 H+ [cytosol] + AMP [cytosol] + Decanoyl-CoA [cytosol]

11. fatty-acid-CoA ligase (dodecanoate transport via vectoral Co-A coupling) (rxn08449_c0), EC 6.2.1.3
   ATP [cytosol] + CoA [cytosol] + H+ [extracellular space] + ddca [extracellular space] => PPi [cytosol] + 2 H+ [cytosol] + AMP [cytosol] + Lauroyl-CoA [cytosol]

12. fatty-acid-CoA ligase (tetradecanoate transport via vectoral Co-A coupling) (rxn08450_c0), EC 6.2.1.3
   ATP [cytosol] + CoA [cytosol] + H+ [extracellular space] + Myristic acid [extracellular space] => PPi [cytosol] + 2 H+ [cytosol] + AMP [cytosol] + Myristoyl-CoA [cytosol]

13. fatty-acid-CoA ligase (tetradecenoate transport via vectoral Co-A coupling) (rxn08451_c0), EC 6.2.1.3
   ATP [cytosol] + CoA [cytosol] + H+ [extracellular space] + tetradecenoate [extracellular space] => PPi [cytosol] + H+ [cytosol] + AMP [cytosol] + Tetradecenoyl-CoA [cytosol]

14. fatty-acid-CoA ligase (hexadecanoate transport via vectoral Co-A coupling) (rxn08452_c0), EC 6.2.1.3
   ATP [cytosol] + CoA [cytosol] + H+ [extracellular space] + Palmitate [extracellular space] => PPi [cytosol] + 2 H+ [cytosol] + AMP [cytosol] + Palmitoyl-CoA [cytosol]

15. fatty-acid-CoA ligase (hexadecenoate transport via vectoral Co-A coupling) (rxn08453_c0), EC 6.2.1.3
   ATP [cytosol] + CoA [cytosol] + H+ [extracellular space] + hexadecenoate [extracellular space] => PPi [cytosol] + H+ [cytosol] + AMP [cytosol] + Hexadecenoyl-CoA [cytosol]

16. fatty-acid-CoA ligase (octadecanoate transport via vectoral Co-A coupling) (rxn08454_c0), EC 6.2.1.3
   ATP [cytosol] + CoA [cytosol] + H+ [extracellular space] + ocdca [extracellular space] => PPi [cytosol] + 2 H+ [cytosol] + AMP [cytosol] + strcoa [cytosol]

17. fatty-acid-CoA ligase (octadecenoate transport via vectoral Co-A coupling) (rxn08455_c0), EC 6.2.1.3
   ATP [cytosol] + CoA [cytosol] + H+ [extracellular space] + octadecenoate [extracellular space] => PPi [cytosol] + H+ [cytosol] + AMP [cytosol] + Octadecenoyl-CoA [cytosol]

18. fatty-acid-CoA ligase (hexanoate transport via vectoral Co-A coupling) (rxn08456_c0), EC 6.2.1.3
   ATP [cytosol] + CoA [cytosol] + H+ [extracellular space] + Hexanoate [extracellular space] => PPi [cytosol] + 2 H+ [cytosol] + AMP [cytosol] + Hexanoyl-CoA [cytosol]

19. fatty-acid-CoA ligase (octanoate transport via vectoral Co-A coupling) (rxn08457_c0), EC 6.2.1.3
   ATP [cytosol] + CoA [cytosol] + H+ [extracellular space] + octanoate [extracellular space] => PPi [cytosol] + 2 H+ [cytosol] + AMP [cytosol] + Octanoyl-CoA [cytosol]

20. octanoyl-CoA ligase (rxn09444_c0), EC 6.2.1.3
   ATP + CoA + octanoate => PPi + H+ + AMP + Octanoyl-CoA  (cytosol)
   MetaNetX MNXR99205

21. fatty-acid--CoA ligase (octadecynoate) (rxn09447_c0), EC 6.2.1.3
   ATP + CoA + octadecynoate => PPi + AMP + Octadecynoyl-CoA  (cytosol)

22. acyl-coenzyme A ligase (rxn09449_c0), EC 6.2.1.3
   ATP + CoA + ocdca => PPi + H+ + AMP + strcoa  (cytosol)
   MetaNetX MNXR99164

23. acyl-coenzyme A ligase (rxn09452_c0), EC 6.2.1.3
   ATP + CoA + ddca => PPi + H+ + AMP + Lauroyl-CoA  (cytosol)
   MetaNetX MNXR120051

24. fatty-acid--CoA ligase (decanoate), peroxisomal (rxn09453_c0), EC 6.2.1.3
   ATP + CoA + Decanoate => PPi + H+ + AMP + Decanoyl-CoA  (cytosol)
   MetaNetX MNXR118203

25. fatty-acid--CoA ligase (Iso-C16:1) (rxn10019_c0), EC 6.2.1.3
   ATP + CoA + Fatty acid (Iso-C16:1) <=> PPi + H+ + AMP + Iso-C16:1 CoA  (cytosol)

26. fatty-acid--CoA ligase (anteiso-C17:1) (rxn10020_c0), EC 6.2.1.3
   ATP + CoA + Fatty acid (Anteiso-C17:1) <=> PPi + H+ + AMP + Anteiso-C17:1 CoA  (cytosol)

27. fatty-acid--CoA ligase (Iso-C17:1) (rxn10021_c0), EC 6.2.1.3
   ATP + CoA + Fatty acid (Iso-C17:1) <=> PPi + H+ + AMP + Iso-C17:1 CoA  (cytosol)

28. fatty-acid--CoA ligase (Iso-C14:0) (rxn10404_c0), EC 6.2.1.3
   ATP + CoA + fa1 => PPi + AMP + Iso-C14:0 CoA  (cytosol)

29. fatty-acid--CoA ligase (anteiso-C15:0) (rxn10405_c0), EC 6.2.1.3
   ATP + CoA + fa4 => PPi + AMP + Anteiso-C15:0 CoA  (cytosol)

30. fatty-acid--CoA ligase (Iso-C15:0) (rxn10406_c0), EC 6.2.1.3
   ATP + CoA + fa3 => PPi + AMP + Iso-C15:0 CoA  (cytosol)

31. fatty-acid--CoA ligase (Iso-C16:0) (rxn10407_c0), EC 6.2.1.3
   ATP + CoA + fa6 => PPi + AMP + Iso-C16:0 CoA  (cytosol)

32. fatty-acid--CoA ligase (Iso-C17:0) (rxn10409_c0), EC 6.2.1.3
   ATP + CoA + fa11 => PPi + AMP + Iso-C17:0 CoA  (cytosol)

33. acyl coa transferase (c18:1(c9)) (rxn12282_c0), EC 6.2.1.3
   ATP + CoA + Oleate => PPi + H+ + AMP + cis-octadec-9-enoyl-coa  (cytosol)
   MetaNetX MNXR122919